iCR744 (opencobra/m_model_collection): Cell Envelope Biosynthesis
Organism: an organism or community that the file does not name
30 reactions and 29 genes.
The model file names no subsystems; reactions are grouped by the subsystem or pathway that their identifiers have in BiGG, VMH, KEGG or MetaCyc, so a group may be only a fragment of its pathway.

reaction | equation | compartment | EC | gene rule | PMID
glutamate racemase | glu-D ⇌ glu-L | cytoplasm | 5.1.1.3 | Rfer_2597 | -
acyl-[acyl-carrier-protein] synthetase  (n-C16:0) | ACP + hdca + atp → ppi + palmACP + amp | cytoplasm | 6.2.1.20 | - | -
ethanolamine ammonia-lyase | etha → acald + nh4 | cytoplasm | 4.3.1.7 | Rfer_0586 and Rfer_0587 | -
glucosamine-1-phosphate N-acetyltransferase | accoa + gam1p → h + coa + acgam1p | cytoplasm | 2.3.1.157, 2.3.1.4 | Rfer_1083 | -
UDP-N-acetylglucosamine diphosphorylase | utp + h + acgam1p → ppi + uacgam | cytoplasm | 2.7.7.23 | Rfer_1083 | -
UDP-N-acetylglucosamine-N-acetylmuramyl-(pentapeptide)pyrophosphoryl-undecaprenol N-acetylglucosamine transferase | uacgam + uagmda → udp + h + uaagmda | cytoplasm | 2.4.1.227 | Rfer_3425 | -
UDP-N-acetylglucosamine 2-epimerase | uacgam ⇌ uacmam | cytoplasm | 5.1.3.14 | Rfer_0663 | -
UDP-N-acetyl-D-mannosamine oxidoreductase | h2o + uacmam + 2 nad → 3 h + uacmamu + 2 nadh | cytoplasm | 1.1.1.336 | Rfer_0667 | -
UDP-N-acetylglucosamine 1-carboxyvinyltransferase | uacgam + pep → pi + uaccg | cytoplasm | 2.5.1.7 | Rfer_2944 | -
UDP-N-acetylenolpyruvoylglucosamine reductase | nadph + h + uaccg → nadp + uamr | cytoplasm | 1.3.1.98 | Rfer_2691 | -
UDP-N-acetylmuramoyl-L-alanine synthetase | atp + uamr + ala-L → pi + uama + h + adp | cytoplasm | 6.3.2.8 | Rfer_3424 | -
UDP-N-acetylmuramoyl-L-alanyl-D-glutamate synthetase | glu-D + uama + atp → uamag + pi + h + adp | cytoplasm | 6.3.2.9 | Rfer_3427 | -
UDP-N-acetylmuramoyl-L-alanyl-D-glutamyl-meso-2,6-diaminopimelate synthetase | 26dap-M + uamag + atp → ugmd + h + adp + pi | cytoplasm | 6.3.2.13 | Rfer_3430 | -
UDP-N-acetylmuramoyl-L-alanyl-D-glutamyl-meso-2,6-diaminopimeloyl-D-alanyl-D-alanine synthetase | ugmd + alaala + atp → pi + h + adp + ugmda | cytoplasm | 6.3.2.10 | Rfer_3429 | -
phospho-N-acetylmuramoyl-pentapeptide-transferase (meso-2,6-diaminopimelate) | udcpp + ugmda → ump + uagmda | cytoplasm | 2.7.8.13 | Rfer_3428 | -
glucose-1-phosphate thymidylyltransferase | dttp + h + g1p → ppi + dtdpglc | cytoplasm | - | Rfer_2677 | -
dTDPglucose 4,6-dehydratase | dtdpglc → h2o + dtdpddg | cytoplasm | 4.2.1.46 | Rfer_0715 or Rfer_0656 | -
dTDP-4-dehydrorhamnose 3,5-epimerase | dtdpddg ⇌ dtdpddm | cytoplasm | 5.1.3.13 | Rfer_2678 | -
dTDP-4-dehydrorhamnose reductase | dtdp6dm + nadp ⇌ nadph + h + dtdpddm | cytoplasm | 1.1.1.133 | Rfer_0714 | -
GDP-4-dehydro-6-deoxy-D-mannose epimerase | gdpddm ⇌ gdpofuc | cytoplasm | 5 | Rfer_1235 | -
GDP-4-oxo-L-fucose reductase | nadph + h + gdpofuc → gdpfuc + nadp | cytoplasm | 1.1.1.271 | Rfer_1235 | -
glutamine-fructose-6-phosphate transaminase | f6p + gln-L → glu-L + gam6p | cytoplasm | 2.6.1.16 | Rfer_1074 | -
phosphoglucosamine mutase | gam1p ⇌ gam6p | cytoplasm | 5.4.2.10 | Rfer_2013 | -
mannose-1-phosphate guanylyltransferase (GDP) | h + man1p + gdp → pi + gdpman | cytoplasm | 2.7.7.22 | Rfer_0711 | -
myo-inositol 1-phosphatase | h2o + mi1p-D → pi + inost | cytoplasm | 3.1.3.25 | Rfer_2892 | -
ethanolamine phosphotransferase | h + 0.02 pe_EC + cmp ⇌ 0.02 12dgr_EC + cdpea | cytoplasm | 2.7.8.1 | - | -
Diacylglycerol kinase | 0.02 12dgr_EC + atp → h + adp + 0.02 pa_EC | cytoplasm | - | - | -
Lipopolysaccharide synthesis (Ecoli) | 2 udpg + 3 adphep-L,D + lipa + 2 cdpea + 3 ckdo → 2 cdp + 2 udp + 3 adp + 3 cmp + lps_EC + 10 h | cytoplasm | - | Rfer_2085 or Rfer_2998 or Rfer_0508 | -
undecaprenyl-diphosphatase | h2o + udcpdp → pi + h + udcpp | cytoplasm | - | Rfer_1829 | -
UDPglucose 6-dehydrogenase | h2o + udpg + 2 nad ⇌ udpglcur + 3 h + 2 nadh | cytoplasm | 1.1.1.22 | Rfer_0673 | -

Genes: Rfer_2597, Rfer_0586, Rfer_0587, Rfer_1083, Rfer_2677, Rfer_1235, Rfer_1074, Rfer_2085, Rfer_2998, Rfer_0508, Rfer_0711, Rfer_2892, Rfer_3428, Rfer_2013, Rfer_2678, Rfer_0714, Rfer_0715, Rfer_0656, Rfer_3430, Rfer_0667, Rfer_3425, Rfer_3424, Rfer_2691, Rfer_1829, Rfer_3429, Rfer_0663, Rfer_2944, Rfer_3427, Rfer_0673